Pyrimidine metabolism - Methanococcus maripaludis KA1
KEGG pathway mmak00240
Organism: Methanococcus maripaludis KA1 (Prokaryotes > Archaea > Methanobacteriota > Methanococcus)
Genes are placed on KEGG's reference pathway by orthology. The organism may not use every step.
Class: Metabolism > Nucleotide metabolism

[De novo pyrimidine biosynthesis, glutamine (+ PRPP) => UMP (module M00051, complete in this genome)]
Step 1: L-Glutamine => Carbamoyl phosphate. 2 ATP + L-Glutamine + HCO3- + H2O <=> 2 ADP + Orthophosphate + L-Glutamate + Carbamoyl phosphate (R00575, EC 6.3.5.5). Catalysed by carbamoyl-phosphate synthase large subunit: carB (MMKA1_11120), carB (MMKA1_11730); carbamoyl-phosphate synthase small subunit: carA (MMKA1_11130), carA (MMKA1_18190).
Step 2: Carbamoyl phosphate => N-Carbamoyl-L-aspartate. Carbamoyl phosphate + L-Aspartate <=> Orthophosphate + N-Carbamoyl-L-aspartate (R01397, EC 2.1.3.2). Catalysed by aspartate carbamoyltransferase catalytic subunit: pyrB (MMKA1_18910); aspartate carbamoyltransferase regulatory subunit: pyrI (MMKA1_12770).
Step 3: N-Carbamoyl-L-aspartate <=> (S)-Dihydroorotate. (S)-Dihydroorotate + H2O <=> N-Carbamoyl-L-aspartate (R01993, EC 3.5.2.3). Catalysed by dihydroorotase: pyrC (MMKA1_11680).
Step 4: (S)-Dihydroorotate <=> Orotate. (S)-Dihydroorotate + NAD+ <=> Orotate + H+ + NADH (R01869, EC 1.3.1.14). Catalysed by dihydroorotate dehydrogenase electron transfer subunit: MMKA1_10170; dihydroorotate dehydrogenase (NAD+) catalytic subunit: pyrD (MMKA1_04600).
Step 5: Orotate + 5-Phospho-alpha-D-ribose 1-diphosphate <=> Orotidine 5'-phosphate. Orotidine 5'-phosphate + Diphosphate <=> Orotate + 5-Phospho-alpha-D-ribose 1-diphosphate (R01870, EC 2.4.2.10). Catalysed by orotate phosphoribosyltransferase: pyrE (MMKA1_17160).
Step 6: Orotidine 5'-phosphate => UMP. Orotidine 5'-phosphate <=> UMP + CO2 (R00965, EC 4.1.1.23). Catalysed by orotidine-5'-phosphate decarboxylase: pyrF (MMKA1_06510).

[Pyrimidine ribonucleotide biosynthesis, UMP => UDP/UTP,CDP/CTP (module M00052, complete in this genome)]
Step 1: UMP <=> UDP. ATP + UMP <=> ADP + UDP (R00158, EC 2.7.4.22). Catalysed by uridylate kinase: pyrH (MMKA1_04040).
Step 2: UDP <=> UTP. ATP + UDP <=> ADP + UTP (R00156, EC 2.7.4.6). Catalysed by nucleoside-diphosphate kinase: ndk (MMKA1_02900).
Step 3: UTP => CTP. ATP + UTP + Ammonia <=> ADP + Orthophosphate + CTP (R00571, EC 6.3.4.2). Catalysed by CTP synthase: pyrG (MMKA1_09890). Alternatively: ATP + UTP + L-Glutamine + H2O <=> ADP + Orthophosphate + CTP + L-Glutamate (R00573, EC 6.3.4.2). Catalysed by CTP synthase: pyrG.
Step 4: CTP <=> CDP. ATP + CDP <=> ADP + CTP (R00570, EC 2.7.4.6). Catalysed by nucleoside-diphosphate kinase: ndk.

[Pyrimidine deoxyribonucleotide biosynthesis, UDP => dTTP (module M00938, partly present)]
Step 1: UDP => dUDP. Reaction R02018. No gene is listed for this step.
Step 2: dUDP <=> dUTP. ATP + dUDP <=> ADP + dUTP (R02331, EC 2.7.4.6). Catalysed by nucleoside-diphosphate kinase: ndk.
Step 3: dUTP => dUMP. dUTP + H2O <=> dUMP + Diphosphate (R02100, EC 3.6.1.23). Catalysed by dUTP diphosphatase: dut (MMKA1_12540).
Step 4: dUMP => dTMP. dUMP + 5,10-Methylenetetrahydrofolate <=> Dihydrofolate + dTMP (R02101, EC 2.1.1.45). Catalysed by thymidylate synthase: thyA (MMKA1_16030).
Step 5: dTMP => dTDP. ATP + dTMP <=> ADP + dTDP (R02094, EC 2.7.4.9). Catalysed by dTMP kinase: tmk (MMKA1_11950).
Step 6: dTDP <=> dTTP. ATP + dTDP <=> ADP + dTTP (R02093, EC 2.7.4.6). Catalysed by nucleoside-diphosphate kinase: ndk.

[Further reactions]
* Uracil => UMP. UMP + Diphosphate <=> Uracil + 5-Phospho-alpha-D-ribose 1-diphosphate (R00966, EC 2.4.2.9). Catalysed by uracil phosphoribosyltransferase: upp (MMKA1_07320).
* UMP => Uridine. UMP + H2O <=> Uridine + Orthophosphate (R00963, EC 3.1.3.5). Catalysed by 5'/3'-nucleotidase: surE (MMKA1_12160).
* UMP => Uracil. UMP + Orthophosphate <=> Uracil + D-Ribose 1,5-bisphosphate (R10838, EC 2.4.2.57). Catalysed by AMP phosphorylase: deoA (MMKA1_03350).
* dUMP => dUDP. ATP + dUMP <=> ADP + dUDP (R02098, EC 2.7.4.9). Catalysed by dTMP kinase: tmk.
* dUMP => Deoxyuridine. dUMP + H2O <=> Deoxyuridine + Orthophosphate (R02102, EC 3.1.3.5). Catalysed by 5'/3'-nucleotidase: surE.
* dTMP => Thymidine. dTMP + H2O <=> Thymidine + Orthophosphate (R01569, EC 3.1.3.5). Catalysed by 5'/3'-nucleotidase: surE.
* UTP => dUTP. UTP + Formate <=> dUTP + CO2 + H2O (R11635, EC 1.1.98.6). Catalysed by ribonucleoside-triphosphate reductase (formate): nrdD (MMKA1_02330).
* Cytosine => Uracil. Cytosine + H2O <=> Uracil + Ammonia (R00974, EC 3.5.4.1). Catalysed by cytosine/creatinine deaminase: MMKA1_09640.
* Cytidine => CMP. ATP + Cytidine <=> ADP + CMP (R00513, EC 2.7.1.213). Catalysed by nucleoside kinase: pfkB (MMKA1_04370).
* CMP => Cytidine. CMP + H2O <=> Cytidine + Orthophosphate (R00511, EC 3.1.3.5). Catalysed by 5'/3'-nucleotidase: surE.
* CMP <=> CDP. ATP + CMP <=> ADP + CDP (R00512, EC 2.7.4.25). Catalysed by CMP/dCMP kinase: cmk (MMKA1_06760).
* CMP => Cytosine. CMP + Orthophosphate <=> Cytosine + D-Ribose 1,5-bisphosphate (R10837, EC 2.4.2.57). Catalysed by AMP phosphorylase: deoA.
* dCDP <=> dCTP. ATP + dCDP <=> ADP + dCTP (R02326, EC 2.7.4.6). Catalysed by nucleoside-diphosphate kinase: ndk.
* dCMP => Deoxycytidine. dCMP + H2O <=> Deoxycytidine + Orthophosphate (R01664, EC 3.1.3.5). Catalysed by 5'/3'-nucleotidase: surE.
* dCMP <=> dCDP. ATP + dCMP <=> ADP + dCDP (R01665, EC 2.7.4.25). Catalysed by CMP/dCMP kinase: cmk.
* 2'-Deoxy-5-hydroxymethylcytidine-5'-diphosphate => 2'-Deoxy-5-hydroxymethylcytidine-5'-triphosphate. 2'-Deoxy-5-hydroxymethylcytidine-5'-diphosphate + ATP <=> 2'-Deoxy-5-hydroxymethylcytidine-5'-triphosphate + ADP (R00139, EC 2.7.4.6). Catalysed by nucleoside-diphosphate kinase: ndk.
* dCTP => dUMP. dCTP + 2 H2O <=> dUMP + Diphosphate + Ammonia (R07307, EC 3.5.4.30). Catalysed by dCTP deaminase (dUMP-forming): dcd (MMKA1_16500).
* CTP => dCTP. CTP + Formate <=> dCTP + CO2 + H2O (R11636, EC 1.1.98.6). Catalysed by ribonucleoside-triphosphate reductase (formate): nrdD.
* 5-Methylcytosine => Thymine. 5-Methylcytosine + H2O <=> Thymine + Ammonia (R01411, EC 3.5.4.1). Catalysed by cytosine/creatinine deaminase: MMKA1_09640.
* 3'-UMP => Uridine. 3'-UMP + H2O <=> Uridine + Orthophosphate (R01877, EC 3.1.3.6). Catalysed by 5'/3'-nucleotidase: surE.
* 3'-CMP => Cytidine. 3'-CMP + H2O <=> Cytidine + Orthophosphate (R02370, EC 3.1.3.6). Catalysed by 5'/3'-nucleotidase: surE.

[Modules complete in this genome]
* De novo pyrimidine biosynthesis, glutamine (+ PRPP) => UMP (M00051)
* Pyrimidine ribonucleotide biosynthesis, UMP => UDP/UTP,CDP/CTP (M00052)
